Organism: Rattus norvegicus
Category: Metabolic

## Steps
1. NADH + Dihydroxyacetone phosphate + Hydrogen Ion => NAD + Glycerol 3-phosphate; catalysed by Glycerol-3-phosphate dehydrogenase [NAD(+)], cytoplasmic (Gpd1l)
2. Palmityl-CoA + Glycerol 3-phosphate => Coenzyme A + LPA(16:0/0:0); catalysed by Glycerol-3-phosphate acyltransferase 2, mitochondrial (Gpat2)
3. Transport: LPA(16:0/0:0) [Mitochondrial Outer Membrane] => LPA(16:0/0:0) [Endoplasmic Reticulum Membrane]
4. Linoleoyl-CoA + LPA(16:0/0:0) => Coenzyme A + PA(16:0/18:2(9Z,12Z)); catalysed by 1-acylglycerol-3-phosphate O-acyltransferase 1
5. Water + PA(16:0/18:2(9Z,12Z)) => DG(16:0/18:2(9Z,12Z)/0:0) + Phosphate; catalysed by Lipin 2
6. DG(16:0/18:2(9Z,12Z)/0:0) + Adrenoyl-CoA => Coenzyme A + TG(16:0/18:2(9Z,12Z)/22:4(7Z,10Z,13Z,16Z)); catalysed by Diacylglycerol O-acyltransferase (Dgat1)

## Linked pathways
Glycolysis via Dihydroxyacetone phosphate

## Proteins
Glycerol-3-phosphate dehydrogenase [NAD(+)] (Gpd1l, D3ZAP9); Glycerol-3-phosphate acyltransferase 2, mitochondrial (Gpat2, D3ZI76); 1-acylglycerol-3-phosphate O-acyltransferase 1; Lipin 2; Diacylglycerol O-acyltransferase 1 (Dgat1, Q9ERM3)

## Metabolites
Adrenoyl-CoA; Coenzyme A; DG(16:0/18:2(9Z,12Z)/0:0); Dihydroxyacetone phosphate; Glycerol 3-phosphate; Hydrogen Ion; LPA(16:0/0:0); Linoleoyl-CoA; NAD; NADH; PA(16:0/18:2(9Z,12Z)); Palmityl-CoA; Phosphate; TG(16:0/18:2(9Z,12Z)/22:4(7Z,10Z,13Z,16Z)); Water

## Summary
A triglyceride (TG, triacylglycerol, TAG, or triacylglyceride) is an ester derived from glycerol and three fatty acids. Triglycerides are the main constituents of body fat in humans and other animals, as well as vegetable fat. They are also present in the blood to enable the bidirectional transference of adipose fat and blood glucose from the liver, and are a major component of human skin oils (Wikipedia). De novo biosynthesis of triglycerides is also known as the phosphatidic acid pathway, and it is mainly associated with the liver and adipose tissue. All membrane-localized enzymes are coloured dark green in the image. First, dihydroxyacetone phosphate (or glycerone phosphate) from glycolysis is used by the cytosolic enzyme glycerol-3-phosphate dehydrogenase [NAD(+)] to synthesize sn-glycerol 3-phosphate. Second, the mitochondrial outer membrane enzyme glycerol-3-phosphate acyltransferase esterifies an acyl-group to the sn-1 position of sn-glycerol 3-phosphate to form 1-acyl-sn-glycerol 3-phosphate (lysophosphatidic acid or LPA). The next three steps are localized to the endoplasmic reticulum membrane. The enzyme 1-acyl-sn-glycerol-3-phosphate acyltransferase converts LPA into phosphatidic acid (1,2-diacyl-sn-glycerol 3-phosphate) by esterifying an acyl-group to the sn-2 position of the glycerol backbone. Next, magnesium-dependent phosphatidate phosphatase catalyzes the conversion of phosphatidic acid into diacylglycerol. Last, the enzyme diacylglycerol O-acyltransferase synthesizes triacylglycerol from diacylglycerol and a fatty acyl-CoA.

Pathway: De Novo Triacylglycerol Biosynthesis TG(16:0/18:2(9Z,12Z)/22:4(7Z,10Z,13Z,16Z)) (SMP0089269, PW090289)